Pathway: Fatty acid metabolism - Benincasa hispida (wax gourd)
KEGG pathway bhj01212
Organism: Benincasa hispida (wax gourd) (Eukaryotes > Plants > Eudicots > Cucumber family)
Projected from a reference pathway through KEGG orthologs, so not all of it need apply to this organism.
Class: Pathway map

Fatty acid biosynthesis, elongation (module M00083, complete in this genome):
(1) Acetyl-[acyl-carrier protein] + Malonyl-[acyl-carrier protein] => Acetoacetyl-[acp]. Acetyl-[acyl-carrier protein] + Malonyl-[acyl-carrier protein] <=> Acetoacetyl-[acp] + CO2 + Acyl-carrier protein (R04355, EC 2.3.1.179). Catalysed by 3-oxoacyl-[acyl-carrier-protein] synthase II: FAB1 (120071117), KASI (120083380), 120088375.
(2) Acetoacetyl-[acp] => (3R)-3-Hydroxybutanoyl-[acyl-carrier protein]. (3R)-3-Hydroxybutanoyl-[acyl-carrier protein] + NADP+ <=> Acetoacetyl-[acp] + NADPH + H+ (R04533, EC 1.1.1.100). Catalysed by 3-oxoacyl-[acyl-carrier protein] reductase: 120074199, 120074934, 120091405.
(3) (3R)-3-Hydroxybutanoyl-[acyl-carrier protein] => But-2-enoyl-[acyl-carrier protein]. (3R)-3-Hydroxybutanoyl-[acyl-carrier protein] <=> But-2-enoyl-[acyl-carrier protein] + H2O (R04428, EC 4.2.1.59). Catalysed by 3-hydroxyacyl-[acyl-carrier-protein] dehydratase: 120092139.
(4) But-2-enoyl-[acyl-carrier protein] => Butyryl-[acp]. Butyryl-[acp] + NAD+ <=> But-2-enoyl-[acyl-carrier protein] + NADH + H+ (R04429, EC 1.3.1.9). Catalysed by enoyl-[acyl-carrier protein] reductase I: 120071562, 120089455. Alternatively: Butyryl-[acp] + NADP+ <=> But-2-enoyl-[acyl-carrier protein] + NADPH + H+ (R04430, EC 1.3.1.10, 1.3.1.-). Catalysed by enoyl-[acyl-carrier protein] reductase I: 120071562, 120089455; mitochondrial enoyl-[acyl-carrier protein] reductase / trans-2-enoyl-CoA reductase: 120082538.
(5) Butyryl-[acp] + Malonyl-[acyl-carrier protein] => 3-Oxohexanoyl-[acp]. Butyryl-[acp] + Malonyl-[acyl-carrier protein] <=> 3-Oxohexanoyl-[acp] + CO2 + Acyl-carrier protein (R04952, EC 2.3.1.179). Catalysed by 3-oxoacyl-[acyl-carrier-protein] synthase II: FAB1, KASI, 120088375.
(6) 3-Oxohexanoyl-[acp] => (3R)-3-Hydroxyhexanoyl-[acyl-carrier protein]. (3R)-3-Hydroxyhexanoyl-[acyl-carrier protein] + NADP+ <=> 3-Oxohexanoyl-[acp] + NADPH + H+ (R04953, EC 1.1.1.100). Catalysed by 3-oxoacyl-[acyl-carrier protein] reductase: 120074199, 120074934, 120091405.
(7) (3R)-3-Hydroxyhexanoyl-[acyl-carrier protein] => trans-Hex-2-enoyl-[acp]. (3R)-3-Hydroxyhexanoyl-[acyl-carrier protein] <=> trans-Hex-2-enoyl-[acp] + H2O (R04954, EC 4.2.1.59). Catalysed by 3-hydroxyacyl-[acyl-carrier-protein] dehydratase: 120092139.
(8) trans-Hex-2-enoyl-[acp] => Hexanoyl-[acp]. Hexanoyl-[acp] + NAD+ <=> trans-Hex-2-enoyl-[acp] + NADH + H+ (R04955, EC 1.3.1.9). Catalysed by enoyl-[acyl-carrier protein] reductase I: 120071562, 120089455. Alternatively: Hexanoyl-[acp] + NADP+ <=> trans-Hex-2-enoyl-[acp] + NADPH + H+ (R04956, EC 1.3.1.10, 1.3.1.-). Catalysed by enoyl-[acyl-carrier protein] reductase I: 120071562, 120089455; mitochondrial enoyl-[acyl-carrier protein] reductase / trans-2-enoyl-CoA reductase: 120082538.
(9) Hexanoyl-[acp] + Malonyl-[acyl-carrier protein] => 3-Oxooctanoyl-[acp]. Hexanoyl-[acp] + Malonyl-[acyl-carrier protein] <=> 3-Oxooctanoyl-[acp] + CO2 + Acyl-carrier protein (R04957, EC 2.3.1.179). Catalysed by 3-oxoacyl-[acyl-carrier-protein] synthase II: FAB1, KASI, 120088375.
(10) 3-Oxooctanoyl-[acp] => (3R)-3-Hydroxyoctanoyl-[acyl-carrier protein]. (3R)-3-Hydroxyoctanoyl-[acyl-carrier protein] + NADP+ <=> 3-Oxooctanoyl-[acp] + NADPH + H+ (R04536, EC 1.1.1.100). Catalysed by 3-oxoacyl-[acyl-carrier protein] reductase: 120074199, 120074934, 120091405.
(11) (3R)-3-Hydroxyoctanoyl-[acyl-carrier protein] => trans-Oct-2-enoyl-[acp]. (3R)-3-Hydroxyoctanoyl-[acyl-carrier protein] <=> trans-Oct-2-enoyl-[acp] + H2O (R04537, EC 4.2.1.59). Catalysed by 3-hydroxyacyl-[acyl-carrier-protein] dehydratase: 120092139.
(12) trans-Oct-2-enoyl-[acp] => Octanoyl-[acp]. Octanoyl-[acp] + NAD+ <=> trans-Oct-2-enoyl-[acp] + NADH + H+ (R04958, EC 1.3.1.9). Catalysed by enoyl-[acyl-carrier protein] reductase I: 120071562, 120089455. Alternatively: Octanoyl-[acp] + NADP+ <=> trans-Oct-2-enoyl-[acp] + NADPH + H+ (R04959, EC 1.3.1.10, 1.3.1.-). Catalysed by enoyl-[acyl-carrier protein] reductase I: 120071562, 120089455; mitochondrial enoyl-[acyl-carrier protein] reductase / trans-2-enoyl-CoA reductase: 120082538.
(13) Octanoyl-[acp] + Malonyl-[acyl-carrier protein] => 3-Oxodecanoyl-[acp]. Octanoyl-[acp] + Malonyl-[acyl-carrier protein] <=> 3-Oxodecanoyl-[acp] + CO2 + Acyl-carrier protein (R04960, EC 2.3.1.179). Catalysed by 3-oxoacyl-[acyl-carrier-protein] synthase II: FAB1, KASI, 120088375.
(14) 3-Oxodecanoyl-[acp] => (3R)-3-Hydroxydecanoyl-[acyl-carrier protein]. (3R)-3-Hydroxydecanoyl-[acyl-carrier protein] + NADP+ <=> 3-Oxodecanoyl-[acp] + NADPH (R04534, EC 1.1.1.100). Catalysed by 3-oxoacyl-[acyl-carrier protein] reductase: 120074199, 120074934, 120091405.
(15) (3R)-3-Hydroxydecanoyl-[acyl-carrier protein] => trans-Dec-2-enoyl-[acp]. (3R)-3-Hydroxydecanoyl-[acyl-carrier protein] <=> trans-Dec-2-enoyl-[acp] + H2O (R04535, EC 4.2.1.59). Catalysed by 3-hydroxyacyl-[acyl-carrier-protein] dehydratase: 120092139.
(16) trans-Dec-2-enoyl-[acp] => Decanoyl-[acp]. Decanoyl-[acp] + NAD+ <=> trans-Dec-2-enoyl-[acp] + NADH + H+ (R04961, EC 1.3.1.9). Catalysed by enoyl-[acyl-carrier protein] reductase I: 120071562, 120089455. Alternatively: Decanoyl-[acp] + NADP+ <=> trans-Dec-2-enoyl-[acp] + NADPH + H+ (R04962, EC 1.3.1.10, 1.3.1.-). Catalysed by enoyl-[acyl-carrier protein] reductase I: 120071562, 120089455; mitochondrial enoyl-[acyl-carrier protein] reductase / trans-2-enoyl-CoA reductase: 120082538.
(17) Decanoyl-[acp] + Malonyl-[acyl-carrier protein] => 3-Oxododecanoyl-[acp]. Decanoyl-[acp] + Malonyl-[acyl-carrier protein] <=> 3-Oxododecanoyl-[acp] + CO2 + Acyl-carrier protein (R04963, EC 2.3.1.179). Catalysed by 3-oxoacyl-[acyl-carrier-protein] synthase II: FAB1, KASI, 120088375.
(18) 3-Oxododecanoyl-[acp] => (3R)-3-Hydroxydodecanoyl-[acyl-carrier protein]. (3R)-3-Hydroxydodecanoyl-[acyl-carrier protein] + NADP+ <=> 3-Oxododecanoyl-[acp] + NADPH + H+ (R04964, EC 1.1.1.100). Catalysed by 3-oxoacyl-[acyl-carrier protein] reductase: 120074199, 120074934, 120091405.
(19) (3R)-3-Hydroxydodecanoyl-[acyl-carrier protein] => trans-Dodec-2-enoyl-[acp]. (3R)-3-Hydroxydodecanoyl-[acyl-carrier protein] <=> trans-Dodec-2-enoyl-[acp] + H2O (R04965, EC 4.2.1.59). Catalysed by 3-hydroxyacyl-[acyl-carrier-protein] dehydratase: 120092139.
(20) trans-Dodec-2-enoyl-[acp] => Dodecanoyl-[acyl-carrier protein]. Dodecanoyl-[acyl-carrier protein] + NAD+ <=> trans-Dodec-2-enoyl-[acp] + NADH + H+ (R04724, EC 1.3.1.9). Catalysed by enoyl-[acyl-carrier protein] reductase I: 120071562, 120089455. Alternatively: Dodecanoyl-[acyl-carrier protein] + NADP+ <=> trans-Dodec-2-enoyl-[acp] + NADPH + H+ (R04725, EC 1.3.1.10, 1.3.1.-). Catalysed by enoyl-[acyl-carrier protein] reductase I: 120071562, 120089455; mitochondrial enoyl-[acyl-carrier protein] reductase / trans-2-enoyl-CoA reductase: 120082538.
(21) Dodecanoyl-[acyl-carrier protein] + Malonyl-[acyl-carrier protein] => 3-Oxotetradecanoyl-[acp]. Dodecanoyl-[acyl-carrier protein] + Malonyl-[acyl-carrier protein] <=> 3-Oxotetradecanoyl-[acp] + CO2 + Acyl-carrier protein (R04726, EC 2.3.1.179). Catalysed by 3-oxoacyl-[acyl-carrier-protein] synthase II: FAB1, KASI, 120088375.
(22) 3-Oxotetradecanoyl-[acp] => (3R)-3-Hydroxytetradecanoyl-[acyl-carrier protein]. (3R)-3-Hydroxytetradecanoyl-[acyl-carrier protein] + NADP+ <=> 3-Oxotetradecanoyl-[acp] + NADPH + H+ (R04566, EC 1.1.1.100). Catalysed by 3-oxoacyl-[acyl-carrier protein] reductase: 120074199, 120074934, 120091405.
(23) (3R)-3-Hydroxytetradecanoyl-[acyl-carrier protein] => trans-Tetradec-2-enoyl-[acp]. (3R)-3-Hydroxytetradecanoyl-[acyl-carrier protein] <=> trans-Tetradec-2-enoyl-[acp] + H2O (R04568, EC 4.2.1.59). Catalysed by 3-hydroxyacyl-[acyl-carrier-protein] dehydratase: 120092139.
(24) trans-Tetradec-2-enoyl-[acp] => Tetradecanoyl-[acp]. Tetradecanoyl-[acp] + NAD+ <=> trans-Tetradec-2-enoyl-[acp] + NADH + H+ (R04966, EC 1.3.1.9). Catalysed by enoyl-[acyl-carrier protein] reductase I: 120071562, 120089455. Alternatively: Tetradecanoyl-[acp] + NADP+ <=> trans-Tetradec-2-enoyl-[acp] + NADPH + H+ (R04967, EC 1.3.1.10, 1.3.1.-). Catalysed by enoyl-[acyl-carrier protein] reductase I: 120071562, 120089455; mitochondrial enoyl-[acyl-carrier protein] reductase / trans-2-enoyl-CoA reductase: 120082538.
(25) Tetradecanoyl-[acp] + Malonyl-[acyl-carrier protein] => 3-Oxohexadecanoyl-[acp]. Tetradecanoyl-[acp] + Malonyl-[acyl-carrier protein] <=> 3-Oxohexadecanoyl-[acp] + CO2 + Acyl-carrier protein (R04968, EC 2.3.1.179). Catalysed by 3-oxoacyl-[acyl-carrier-protein] synthase II: FAB1, KASI, 120088375.
(26) 3-Oxohexadecanoyl-[acp] => (3R)-3-Hydroxypalmitoyl-[acyl-carrier protein]. (3R)-3-Hydroxypalmitoyl-[acyl-carrier protein] + NADP+ <=> 3-Oxohexadecanoyl-[acp] + NADPH + H+ (R04543, EC 1.1.1.100). Catalysed by 3-oxoacyl-[acyl-carrier protein] reductase: 120074199, 120074934, 120091405.
(27) (3R)-3-Hydroxypalmitoyl-[acyl-carrier protein] => trans-Hexadec-2-enoyl-[acp]. (3R)-3-Hydroxypalmitoyl-[acyl-carrier protein] <=> trans-Hexadec-2-enoyl-[acp] + H2O (R04544, EC 4.2.1.59). Catalysed by 3-hydroxyacyl-[acyl-carrier-protein] dehydratase: 120092139.
(28) trans-Hexadec-2-enoyl-[acp] => Hexadecanoyl-[acp]. Hexadecanoyl-[acp] + NAD+ <=> trans-Hexadec-2-enoyl-[acp] + NADH + H+ (R04969, EC 1.3.1.9). Catalysed by enoyl-[acyl-carrier protein] reductase I: 120071562, 120089455. Alternatively: Hexadecanoyl-[acp] + NADP+ <=> trans-Hexadec-2-enoyl-[acp] + NADPH + H+ (R04970, EC 1.3.1.10, 1.3.1.-). Catalysed by enoyl-[acyl-carrier protein] reductase I: 120071562, 120089455; mitochondrial enoyl-[acyl-carrier protein] reductase / trans-2-enoyl-CoA reductase: 120082538.

beta-Oxidation (module M00087, complete in this genome):
(1) Palmitoyl-CoA => trans-Hexadec-2-enoyl-CoA. Palmitoyl-CoA + FAD <=> trans-Hexadec-2-enoyl-CoA + FADH2 (R01279, EC 1.3.3.6, 1.3.8.7). Catalysed by acyl-CoA oxidase: 120067915, 120068912, 120089524, ACX2 (120091150), ACX4 (120092092), 120092948; acyl-CoA dehydrogenase: IBR3 (120085611).
(2) trans-Hexadec-2-enoyl-CoA <=> (S)-3-Hydroxyhexadecanoyl-CoA. (S)-3-Hydroxyhexadecanoyl-CoA <=> trans-Hexadec-2-enoyl-CoA + H2O (R04738, EC 4.2.1.17). Catalysed by enoyl-CoA hydratase: ECHIA (120068458); enoyl-CoA hydratase/3-hydroxyacyl-CoA dehydrogenase: 120067271, 120067869, AIM1 (120079743).
(3) (S)-3-Hydroxyhexadecanoyl-CoA <=> 3-Oxopalmitoyl-CoA. (S)-3-Hydroxyhexadecanoyl-CoA + NAD+ <=> 3-Oxopalmitoyl-CoA + NADH + H+ (R04737, EC 1.1.1.211, 1.1.1.35). Catalysed by enoyl-CoA hydratase/3-hydroxyacyl-CoA dehydrogenase: 120067271, 120067869, AIM1.
(4) 3-Oxopalmitoyl-CoA <=> Tetradecanoyl-CoA + Acetyl-CoA. Tetradecanoyl-CoA + Acetyl-CoA <=> CoA + 3-Oxopalmitoyl-CoA (R03991, EC 2.3.1.16). Catalysed by acetyl-CoA acyltransferase 1: PKT4 (120069354), KAT5 (120077856), 120092446.
(5) Tetradecanoyl-CoA => trans-Tetradec-2-enoyl-CoA. Tetradecanoyl-CoA + FAD <=> trans-Tetradec-2-enoyl-CoA + FADH2 (R03990, EC 1.3.3.6, 1.3.8.7). Catalysed by acyl-CoA oxidase: 120067915, 120068912, 120089524, ACX2, ACX4, 120092948; acyl-CoA dehydrogenase: IBR3.
(6) trans-Tetradec-2-enoyl-CoA <=> (S)-3-Hydroxytetradecanoyl-CoA. (S)-3-Hydroxytetradecanoyl-CoA <=> trans-Tetradec-2-enoyl-CoA + H2O (R04740, EC 4.2.1.17). Catalysed by enoyl-CoA hydratase: ECHIA; enoyl-CoA hydratase/3-hydroxyacyl-CoA dehydrogenase: 120067271, 120067869, AIM1.
(7) (S)-3-Hydroxytetradecanoyl-CoA <=> 3-Oxotetradecanoyl-CoA. (S)-3-Hydroxytetradecanoyl-CoA + NAD+ <=> 3-Oxotetradecanoyl-CoA + NADH (R04739, EC 1.1.1.211, 1.1.1.35). Catalysed by enoyl-CoA hydratase/3-hydroxyacyl-CoA dehydrogenase: 120067271, 120067869, AIM1.
(8) 3-Oxotetradecanoyl-CoA <=> Lauroyl-CoA + Acetyl-CoA. Lauroyl-CoA + Acetyl-CoA <=> CoA + 3-Oxotetradecanoyl-CoA (R03858, EC 2.3.1.16). Catalysed by acetyl-CoA acyltransferase 1: PKT4, KAT5, 120092446.
(9) Lauroyl-CoA => 2-trans-Dodecenoyl-CoA. Lauroyl-CoA + FAD <=> 2-trans-Dodecenoyl-CoA + FADH2 (R03857, EC 1.3.3.6, 1.3.8.7). Catalysed by acyl-CoA oxidase: 120067915, 120068912, 120089524, ACX2, ACX4, 120092948; acyl-CoA dehydrogenase: IBR3.
(10) 2-trans-Dodecenoyl-CoA <=> (S)-3-Hydroxydodecanoyl-CoA. (S)-3-Hydroxydodecanoyl-CoA <=> 2-trans-Dodecenoyl-CoA + H2O (R04170, EC 4.2.1.17). Catalysed by enoyl-CoA hydratase: ECHIA; enoyl-CoA hydratase/3-hydroxyacyl-CoA dehydrogenase: 120067271, 120067869, AIM1.
(11) (S)-3-Hydroxydodecanoyl-CoA <=> 3-Oxododecanoyl-CoA. (S)-3-Hydroxydodecanoyl-CoA + NAD+ <=> 3-Oxododecanoyl-CoA + NADH + H+ (R04741, EC 1.1.1.211, 1.1.1.35). Catalysed by enoyl-CoA hydratase/3-hydroxyacyl-CoA dehydrogenase: 120067271, 120067869, AIM1.
(12) 3-Oxododecanoyl-CoA <=> Decanoyl-CoA + Acetyl-CoA. Decanoyl-CoA + Acetyl-CoA <=> CoA + 3-Oxododecanoyl-CoA (R04742, EC 2.3.1.16). Catalysed by acetyl-CoA acyltransferase 1: PKT4, KAT5, 120092446.
(13) Decanoyl-CoA => trans-Dec-2-enoyl-CoA. Decanoyl-CoA + FAD <=> trans-Dec-2-enoyl-CoA + FADH2 (R04754, EC 1.3.3.6, 1.3.8.7). Catalysed by acyl-CoA oxidase: 120067915, 120068912, 120089524, ACX2, ACX4, 120092948; acyl-CoA dehydrogenase: IBR3.
(14) trans-Dec-2-enoyl-CoA <=> (S)-Hydroxydecanoyl-CoA. (S)-Hydroxydecanoyl-CoA <=> trans-Dec-2-enoyl-CoA + H2O (R04744, EC 4.2.1.17). Catalysed by enoyl-CoA hydratase: ECHIA; enoyl-CoA hydratase/3-hydroxyacyl-CoA dehydrogenase: 120067271, 120067869, AIM1.
(15) (S)-Hydroxydecanoyl-CoA <=> 3-Oxodecanoyl-CoA. (S)-Hydroxydecanoyl-CoA + NAD+ <=> 3-Oxodecanoyl-CoA + NADH + H+ (R04743, EC 1.1.1.211, 1.1.1.35). Catalysed by enoyl-CoA hydratase/3-hydroxyacyl-CoA dehydrogenase: 120067271, 120067869, AIM1.
(16) 3-Oxodecanoyl-CoA <=> Octanoyl-CoA + Acetyl-CoA. Octanoyl-CoA + Acetyl-CoA <=> CoA + 3-Oxodecanoyl-CoA (R03778, EC 2.3.1.16). Catalysed by acetyl-CoA acyltransferase 1: PKT4, KAT5, 120092446.
(17) Octanoyl-CoA => trans-Oct-2-enoyl-CoA. Octanoyl-CoA + FAD <=> trans-Oct-2-enoyl-CoA + FADH2 (R03777, EC 1.3.3.6, 1.3.8.7). Catalysed by acyl-CoA oxidase: 120067915, 120068912, 120089524, ACX2, ACX4, 120092948; acyl-CoA dehydrogenase: IBR3.
(18) trans-Oct-2-enoyl-CoA <=> (S)-3-Hydroxyoctanoyl-CoA. (S)-3-Hydroxyoctanoyl-CoA <=> trans-Oct-2-enoyl-CoA + H2O (R04746, EC 4.2.1.17). Catalysed by enoyl-CoA hydratase: ECHIA; enoyl-CoA hydratase/3-hydroxyacyl-CoA dehydrogenase: 120067271, 120067869, AIM1.
(19) (S)-3-Hydroxyoctanoyl-CoA <=> 3-Oxooctanoyl-CoA. (S)-3-Hydroxyoctanoyl-CoA + NAD+ <=> 3-Oxooctanoyl-CoA + NADH + H+ (R04745, EC 1.1.1.211, 1.1.1.35). Catalysed by enoyl-CoA hydratase/3-hydroxyacyl-CoA dehydrogenase: 120067271, 120067869, AIM1.
(20) 3-Oxooctanoyl-CoA <=> Hexanoyl-CoA + Acetyl-CoA. Hexanoyl-CoA + Acetyl-CoA <=> CoA + 3-Oxooctanoyl-CoA (R04747, EC 2.3.1.16). Catalysed by acetyl-CoA acyltransferase 1: PKT4, KAT5, 120092446.
(21) Hexanoyl-CoA => trans-Hex-2-enoyl-CoA. Hexanoyl-CoA + FAD <=> trans-Hex-2-enoyl-CoA + FADH2 (R04751, EC 1.3.3.6, 1.3.8.7). Catalysed by acyl-CoA oxidase: 120067915, 120068912, 120089524, ACX2, ACX4, 120092948; acyl-CoA dehydrogenase: IBR3.
(22) trans-Hex-2-enoyl-CoA <=> (S)-Hydroxyhexanoyl-CoA. (S)-Hydroxyhexanoyl-CoA <=> trans-Hex-2-enoyl-CoA + H2O (R04749, EC 4.2.1.17). Catalysed by enoyl-CoA hydratase: ECHIA; enoyl-CoA hydratase/3-hydroxyacyl-CoA dehydrogenase: 120067271, 120067869, AIM1.
(23) (S)-Hydroxyhexanoyl-CoA <=> 3-Oxohexanoyl-CoA. (S)-Hydroxyhexanoyl-CoA + NAD+ <=> 3-Oxohexanoyl-CoA + NADH + H+ (R04748, EC 1.1.1.211, 1.1.1.35). Catalysed by enoyl-CoA hydratase/3-hydroxyacyl-CoA dehydrogenase: 120067271, 120067869, AIM1.
(24) 3-Oxohexanoyl-CoA <=> Butanoyl-CoA + Acetyl-CoA. Acetyl-CoA + Butanoyl-CoA <=> CoA + 3-Oxohexanoyl-CoA (R01177, EC 2.3.1.16, 2.3.1.9). Catalysed by acetyl-CoA C-acetyltransferase: 120077462, AACT1 (120083208); acetyl-CoA acyltransferase 1: PKT4, KAT5, 120092446.
(25) Butanoyl-CoA <=> Crotonoyl-CoA. Butanoyl-CoA + FAD <=> FADH2 + Crotonoyl-CoA (R01175, EC 1.3.3.6, 1.3.8.7). Catalysed by acyl-CoA oxidase: 120067915, 120068912, 120089524, ACX2, ACX4, 120092948; acyl-CoA dehydrogenase: IBR3.
(26) Crotonoyl-CoA <=> (S)-3-Hydroxybutanoyl-CoA. (S)-3-Hydroxybutanoyl-CoA <=> Crotonoyl-CoA + H2O (R03026, EC 4.2.1.17). Catalysed by enoyl-CoA hydratase: ECHIA; enoyl-CoA hydratase/3-hydroxyacyl-CoA dehydrogenase: 120067271, 120067869, AIM1.
(27) (S)-3-Hydroxybutanoyl-CoA <=> Acetoacetyl-CoA. (S)-3-Hydroxybutanoyl-CoA + NAD+ <=> Acetoacetyl-CoA + NADH + H+ (R01975, EC 1.1.1.35). Catalysed by enoyl-CoA hydratase/3-hydroxyacyl-CoA dehydrogenase: 120067271, 120067869, AIM1.
(28) Acetoacetyl-CoA <=> Acetyl-CoA. 2 Acetyl-CoA <=> CoA + Acetoacetyl-CoA (R00238, EC 2.3.1.16, 2.3.1.9). Catalysed by acetyl-CoA C-acetyltransferase: 120077462, AACT1; acetyl-CoA acyltransferase 1: PKT4, KAT5, 120092446.

Fatty acid biosynthesis, initiation (module M00082, complete in this genome):
(1) Acetyl-CoA => Malonyl-CoA. ATP + Acetyl-CoA + HCO3- <=> ADP + Orthophosphate + Malonyl-CoA (R00742, EC 6.4.1.2). Catalysed by acetyl-CoA carboxylase, biotin carboxylase subunit: CAC2 (120073874); acetyl-CoA carboxylase carboxyl transferase subunit alpha: CAC3 (120073345), 120082850; acetyl-CoA carboxylase carboxyl transferase subunit beta: accD (65340036); acetyl-CoA carboxylase biotin carboxyl carrier protein: 120071878, CAC1 (120080571); acetyl-CoA carboxylase / biotin carboxylase 1: 120067234.
(2) Malonyl-CoA => Malonyl-[acyl-carrier protein]. Malonyl-CoA + Acyl-carrier protein <=> CoA + Malonyl-[acyl-carrier protein] (R01626, EC 2.3.1.39). Catalysed by [acyl-carrier-protein] S-malonyltransferase: EMB3147 (120082437).
(3) From the substrate of step 1: Acetyl-CoA => Acetyl-[acyl-carrier protein]. Reaction R01624. No gene is listed for this step.
(4) Acetyl-[acyl-carrier protein] + Malonyl-[acyl-carrier protein] => Acetoacetyl-[acp]. Reaction R04355 (FAB1, KASI, 120088375), as in step 1 of module M00083.
Alternative to steps 3-4: Acetyl-CoA + Malonyl-[acyl-carrier protein] => Acetoacetyl-[acp]. Acetyl-CoA + Malonyl-[acyl-carrier protein] <=> Acetoacetyl-[acp] + CoA + CO2 (R10707, EC 2.3.1.180). Catalysed by 3-oxoacyl-[acyl-carrier-protein] synthase III: 120068425.

beta-Oxidation, peroxisome, VLCFA (module M00861, partly present):
(1) (6Z,9Z,12Z,15Z,18Z,21Z)-Tetracosahexaenoyl-CoA => (2E,6Z,9Z,12Z,15Z,18Z,21Z)-Tetracosaheptaenoyl-CoA. (6Z,9Z,12Z,15Z,18Z,21Z)-Tetracosahexaenoyl-CoA + Oxygen <=> (2E,6Z,9Z,12Z,15Z,18Z,21Z)-Tetracosaheptaenoyl-CoA + Hydrogen peroxide (R07934, EC 1.3.3.6). Catalysed by acyl-CoA oxidase: 120067915, 120068912, 120089524, ACX2, ACX4, 120092948.
(2) (2E,6Z,9Z,12Z,15Z,18Z,21Z)-Tetracosaheptaenoyl-CoA => (3R,6Z,9Z,12Z,15Z,18Z,21Z)-3-Hydroxytetracosahexaenoyl-CoA. Reaction R07935. No gene is listed for this step.
(3) (3R,6Z,9Z,12Z,15Z,18Z,21Z)-3-Hydroxytetracosahexaenoyl-CoA => (6Z,9Z,12Z,15Z,18Z,21Z)-3-Oxotetracosahexaenoyl-CoA. Reaction R07936. No gene is listed for this step.
(4) (6Z,9Z,12Z,15Z,18Z,21Z)-3-Oxotetracosahexaenoyl-CoA => (4Z,7Z,10Z,13Z,16Z,19Z)-Docosahexaenoyl-CoA. (4Z,7Z,10Z,13Z,16Z,19Z)-Docosahexaenoyl-CoA + Acetyl-CoA <=> CoA + (6Z,9Z,12Z,15Z,18Z,21Z)-3-Oxotetracosahexaenoyl-CoA (R07937, EC 2.3.1.16). Catalysed by acetyl-CoA acyltransferase 1: PKT4, KAT5, 120092446.
(5) New starting compound: (6Z,9Z,12Z,15Z,18Z)-Tetracosapentaenoyl-CoA => (2E,6Z,9Z,12Z,15Z,18Z)-Tetracosahexaenoyl-CoA. (6Z,9Z,12Z,15Z,18Z)-Tetracosapentaenoyl-CoA + Oxygen <=> (2E,6Z,9Z,12Z,15Z,18Z)-Tetracosahexaenoyl-CoA + Hydrogen peroxide (R07950, EC 1.3.3.6). Catalysed by acyl-CoA oxidase: 120067915, 120068912, 120089524, ACX2, ACX4, 120092948.
(6) (2E,6Z,9Z,12Z,15Z,18Z)-Tetracosahexaenoyl-CoA => (3R,6Z,9Z,12Z,15Z,18Z)-3-Hydroxytetracosapentaenoyl-CoA. Reaction R07951. No gene is listed for this step.
(7) (3R,6Z,9Z,12Z,15Z,18Z)-3-Hydroxytetracosapentaenoyl-CoA => (6Z,9Z,12Z,15Z,18Z)-3-Oxotetracosapentaenoyl-CoA. Reaction R07952. No gene is listed for this step.
(8) (6Z,9Z,12Z,15Z,18Z)-3-Oxotetracosapentaenoyl-CoA => (4Z,7Z,10Z,13Z,16Z)-Docosapentaenoyl-CoA. (4Z,7Z,10Z,13Z,16Z)-Docosapentaenoyl-CoA + Acetyl-CoA <=> CoA + (6Z,9Z,12Z,15Z,18Z)-3-Oxotetracosapentaenoyl-CoA (R07953, EC 2.3.1.16). Catalysed by acetyl-CoA acyltransferase 1: PKT4, KAT5, 120092446.

Further reactions:
trans-Hex-2-enoyl-CoA => Hexanoyl-CoA. trans-Hex-2-enoyl-CoA + NADPH + H+ <=> Hexanoyl-CoA + NADP+ (R06985, EC 1.3.1.38). Catalysed by mitochondrial enoyl-[acyl-carrier protein] reductase / trans-2-enoyl-CoA reductase: 120082538.
trans-Oct-2-enoyl-CoA => Octanoyl-CoA. Octanoyl-CoA + NADP+ <=> trans-Oct-2-enoyl-CoA + NADPH + H+ (R03776, EC 1.3.1.38). Catalysed by mitochondrial enoyl-[acyl-carrier protein] reductase / trans-2-enoyl-CoA reductase: 120082538.
trans-Dec-2-enoyl-CoA => Decanoyl-CoA. Decanoyl-CoA + NADP+ <=> trans-Dec-2-enoyl-CoA + NADPH + H+ (R04753, EC 1.3.1.38). Catalysed by mitochondrial enoyl-[acyl-carrier protein] reductase / trans-2-enoyl-CoA reductase: 120082538.
2-trans-Dodecenoyl-CoA => Lauroyl-CoA. Lauroyl-CoA + NADP+ <=> 2-trans-Dodecenoyl-CoA + NADPH + H+ (R03856, EC 1.3.1.38). Catalysed by mitochondrial enoyl-[acyl-carrier protein] reductase / trans-2-enoyl-CoA reductase: 120082538.
trans-Tetradec-2-enoyl-CoA => Tetradecanoyl-CoA. Tetradecanoyl-CoA + NADP+ <=> trans-Tetradec-2-enoyl-CoA + NADPH + H+ (R03989, EC 1.3.1.38). Catalysed by mitochondrial enoyl-[acyl-carrier protein] reductase / trans-2-enoyl-CoA reductase: 120082538.
trans-Hexadec-2-enoyl-CoA => Palmitoyl-CoA. Palmitoyl-CoA + NADP+ <=> trans-Hexadec-2-enoyl-CoA + NADPH + H+ (R01278, EC 1.3.1.38). Catalysed by mitochondrial enoyl-[acyl-carrier protein] reductase / trans-2-enoyl-CoA reductase: 120082538.
Hexadecanoic acid => Palmitoyl-CoA. ATP + Hexadecanoic acid + CoA <=> AMP + Palmitoyl-CoA + Diphosphate (R01280, EC 6.2.1.3). Catalysed by long-chain-fatty-acid---CoA ligase: 120067058, 120068522, 120069184, 120074475, LACS8 (120077174), LACS9 (120086062), LACS2 (120088317), 120089740.
Hexadecanoyl-[acp] => Hexadecanoic acid. Hexadecanoyl-[acp] + H2O <=> Acyl-carrier protein + Hexadecanoic acid (R01706, EC 3.1.2.14). Catalysed by fatty acyl-ACP thioesterase B: 120071362, 120080246, 120083717.
Hexadecanoyl-[acp] => 3-Oxostearoyl-[acp]. Hexadecanoyl-[acp] + Malonyl-[acyl-carrier protein] <=> 3-Oxostearoyl-[acp] + Acyl-carrier protein + CO2 (R07762, EC 2.3.1.179). Catalysed by 3-oxoacyl-[acyl-carrier-protein] synthase II: FAB1, KASI, 120088375.
3-Oxostearoyl-[acp] => (3R)-3-Hydroxyoctadecanoyl-[acyl-carrier protein]. 3-Oxostearoyl-[acp] + NADPH + H+ <=> (3R)-3-Hydroxyoctadecanoyl-[acyl-carrier protein] + NADP+ (R07763, EC 1.1.1.100). Catalysed by 3-oxoacyl-[acyl-carrier protein] reductase: 120074199, 120074934, 120091405.
(3R)-3-Hydroxyoctadecanoyl-[acyl-carrier protein] => (2E)-Octadecenoyl-[acp]. (3R)-3-Hydroxyoctadecanoyl-[acyl-carrier protein] <=> (2E)-Octadecenoyl-[acp] + H2O (R07764, EC 2.3.1.-, 4.2.1.-). Catalysed by 3-hydroxyacyl-[acyl-carrier-protein] dehydratase: 120092139.
(2E)-Octadecenoyl-[acp] => Octadecanoyl-[acyl-carrier protein]. (2E)-Octadecenoyl-[acp] + NADH + H+ <=> Octadecanoyl-[acyl-carrier protein] + NAD+ (R07765, EC 1.3.1.9). Catalysed by enoyl-[acyl-carrier protein] reductase I: 120071562, 120089455.
Links Octadecanoyl-[acyl-carrier protein] and Oleoyl-[acyl-carrier protein]. Octadecanoyl-[acyl-carrier protein] + 2 Reduced ferredoxin + Oxygen + 2 H+ <=> Oleoyl-[acyl-carrier protein] + 2 Oxidized ferredoxin + 2 H2O (R03370, EC 1.14.19.2). Catalysed by acyl-[acyl-carrier protein] desaturase: 120075193, 120075646, 120080229.
Palmitoyl-CoA => Hexadecanoic acid. Palmitoyl-CoA + H2O <=> CoA + Hexadecanoic acid (R01274, EC 3.1.2.22). Catalysed by palmitoyl-protein thioesterase: 120068502, 120090383.
3-Oxostearoyl-CoA => 3-Hydroxyoctadecanoyl-CoA. 3-Oxostearoyl-CoA + NADPH + H+ <=> 3-Hydroxyoctadecanoyl-CoA + NADP+ (R07759, EC 1.1.1.330). Catalysed by 17beta-estradiol 17-dehydrogenase / very-long-chain 3-oxoacyl-CoA reductase: KCR1 (120076536), KCR2 (120081385).
3-Hydroxyoctadecanoyl-CoA => (2E)-Octadecenoyl-CoA. 3-Hydroxyoctadecanoyl-CoA <=> (2E)-Octadecenoyl-CoA + H2O (R07760, EC 4.2.1.134). Catalysed by very-long-chain (3R)-3-hydroxyacyl-CoA dehydratase: 120087868, PAS2 (120090036).
(2E)-Octadecenoyl-CoA => Stearoyl-CoA. (2E)-Octadecenoyl-CoA + NADPH + H+ <=> Stearoyl-CoA + NADP+ (R07761, EC 1.3.1.93). Catalysed by very-long-chain enoyl-CoA reductase: 120069885, CER10 (120079933).
Links Oleoyl-CoA and Linoleoyl-CoA. Oleoyl-CoA + 2 Ferrocytochrome b5 + Oxygen + 2 H+ <=> Linoleoyl-CoA + 2 Ferricytochrome b5 + 2 H2O (R11043, EC 1.14.19.6). Catalysed by omega-6 fatty acid desaturase / acyl-lipid omega-6 desaturase (Delta-12 desaturase): 120088910, FAD2 (120090365).
Malonate => Malonyl-CoA. ATP + Malonate + CoA <=> AMP + Diphosphate + Malonyl-CoA (R12300, EC 6.2.1.76, 6.2.1.-). Catalysed by malonyl-CoA/methylmalonyl-CoA synthetase: AAE13 (120090959).

Modules complete in this genome:
beta-Oxidation, acyl-CoA synthesis (M00086)
Fatty acid elongation in endoplasmic reticulum (M00415)
Fatty acid biosynthesis, initiation (M00082)
Fatty acid biosynthesis, elongation (M00083)
beta-Oxidation (M00087)
